Tyrosine metabolism in Leuconostoc citreum KM20
Subsystem of AGORA2 Leuconostoc citreum KM20, a genome-scale metabolic model of Leuconostoc citreum KM20, version 2.01. It holds 4 reactions and 8 genes.
Reactions are grouped by the subsystem they have in other AGORA2 strains.

1. 2-oxo-hept-3-ene-1,7-dioate hydratase, EC 4.2.1.-
   2-Oxohept-3-ene-1,7-dioate + H2O => 2,4-Dihydroxyhept-2-enedioate  (cytoplasm)
   Genes: LCK_RS02830

2. prephenate dehydrogenase, EC 1.3.1.12
   NAD+ + Prephenate => 3-(4-hydroxyphenyl)pyruvate + CO2 + NADH  (cytoplasm)
   Genes: LCK_RS03630

3. Tyrosine Transaminase, EC 2.6.1.1, 2.6.1.5, 2.6.1.57, 2.6.1.9
   2-Oxoglutarate + L-tyrosine <=> 3-(4-hydroxyphenyl)pyruvate + L-glutamate  (cytoplasm)
   Genes: LCK_RS05610 or LCK_RS01135 or LCK_RS03365 or LCK_RS03390 or LCK_RS03815 or (LCK_RS06565 and unknown gene)

4. PrephenateNADP+ oxidoreductase(decarboxylating), EC 1.3.1.13
   NADP+ + Prephenate => 3-(4-hydroxyphenyl)pyruvate + CO2 + NADPH  (cytoplasm)
   Genes: LCK_RS03630

Genes: LCK_RS02830, LCK_RS03630, LCK_RS05610, LCK_RS01135, LCK_RS03365, LCK_RS03390, LCK_RS03815, LCK_RS06565